Reactions with no subsystem in an organism or community that the file does not name
Subsystem of Eubacterium rectale ERR1022318 (petemeng/metagenomics-best-practices), a genome-scale metabolic model of an organism or community that the file does not name. It holds 2 reactions.

- 0.0030965 10-Formyltetrahydrofolate + 0.0030965 2-Demethylmenaquinone 8 + 0.0030965 5-Methyltetrahydrofolate + 0.0030965 acyl carrier protein + 0.025011 Peptidoglycan polymer (n subunits) + 0.0030965 Adenosylcobalamin + 0.42793 L-alanine + 0.0030965 S-Adenosyl-L-methionine + 0.2467 L-arginine + 0.20083 L-asparagine + 0.20083 L-aspartate + 40.1102 ATP + 0.0030965 calcium(2+) + 0.0030965 Chloride + 0.010648 cardiolipin (tetraoctadecanoyl, n-C18:0) + 0.010648 cardiolipin (14-methyl-hexadecanoyl, anteiso-C17) + 0.010648 cardiolipin (15-methyl-hexadecanoyl, iso-C17) + 0.0030965 CoA + 0.0030965 Co2+ + 0.084104 CTP + 0.0030965 Cu2+ + 0.076147 L-cysteine + 0.018895 dATP + 0.01315 dCTP + 0.01315 dGTP + DNA replication + 0.018895 dTTP + 0.0030965 FAD + 0.0030965 Fe2+ + 0.0030965 Fe3+ + 0.21909 L-glutamine + 0.21909 L-glutamate + 0.50987 Glycine + 0.001806 glycerol teichoic acid (n=45), linked, unsubstituted + 0.001806 glycerol teichoic acid (n=45), linked, D-ala substituted + 0.001806 glycerol teichoic acid (n=45), linked, glucose substituted + 0.0030965 Reduced glutathione + 0.13541 GTP + 35.5403 H2O + 0.079264 L-histidine + 0.2418 L-isoleucine + 0.0030965 potassium + 0.37539 L-leucine + 0.28544 L-lysine + 0.1278 L-methionine + 0.0030965 magnesium + 0.0030965 Mn2+ + 0.0030965 Menaquinone 8 + 0.0030965 NAD+ + 0.0030965 NADP+ + 0.010648 phosphatidylethanolamine (dioctadecanoyl, n-C18:0) + 0.010648 Phosphatidylethanolamine (14-methyl-hexadecanoyl, anteiso-C17) + 0.010648 Phosphatidylethanolamine (15-methyl-hexadecanoyl, iso-C17) + 0.010648 Phosphatidylglycerol (dioctadecanoyl, n-C18:0) + 0.010648 Phosphatidylglycerol (14-methyl-hexadecanoyl, anteiso-C17) + 0.010648 Phosphatidylglycerol (15-methyl-hexadecanoyl, iso-C17) + 0.15452 L-phenylalanine + 0.0030965 Protoheme + 0.18435 L-proline + Protein biosynthesis + 0.0030965 Putrescine + 0.0030965 Pyridoxal 5-phosphate + 0.0030965 Ubiquinone-8 + 0.0030965 Riboflavin + RNA transcription + 0.17946 L-serine + 0.0030965 Siroheme + 0.0030965 sulfate + 0.0030965 Spermidine + 0.001885 minor teichoic acid (acetylgalactosamine glucose phosphate, n=30) + 0.0030965 5,6,7,8-Tetrahydrofolate + 0.0030965 Thiamine diphosphate + 0.21107 L-threonine + 0.047202 L-tryptophan + 0.12068 L-tyrosine + 0.025011 Undecaprenyl diphosphate + 0.090832 UTP + 0.35223 L-valine + 0.0030965 Zinc => 0.025011 Peptidoglycan polymer (n-1 subunits) + 40 ADP + 0.0030965 apoprotein + Produced biomass + 0.0030965 Cobinamide + 0.0030965 5,6-Dimethylbenzimidazole + 40 H+ + 39.9969 phosphate + 0.48461 Diphosphate in the cytosol. bio1, no gene assigned.
- 0.0030965 10-Formyltetrahydrofolate + 0.0030965 2-Demethylmenaquinone 8 + 0.0030965 5-Methyltetrahydrofolate + 0.0030965 acyl carrier protein + 0.025011 Peptidoglycan polymer (n subunits) + 0.0030965 Adenosylcobalamin + 0.42793 L-alanine + 0.0030965 S-Adenosyl-L-methionine + 0.2467 L-arginine + 0.20083 L-asparagine + 0.20083 L-aspartate + 40.1102 ATP + 0.0030965 calcium(2+) + 0.0030965 Chloride + 0.010648 cardiolipin (tetraoctadecanoyl, n-C18:0) + 0.010648 cardiolipin (14-methyl-hexadecanoyl, anteiso-C17) + 0.010648 cardiolipin (15-methyl-hexadecanoyl, iso-C17) + 0.0030965 CoA + 0.0030965 Co2+ + 0.084104 CTP + 0.0030965 Cu2+ + 0.076147 L-cysteine + 0.018895 dATP + 0.01315 dCTP + 0.01315 dGTP + DNA replication + 0.018895 dTTP + 0.0030965 FAD + 0.0030965 Fe2+ + 0.0030965 Fe3+ + 0.21909 L-glutamine + 0.21909 L-glutamate + 0.50987 Glycine + 0.001806 glycerol teichoic acid (n=45), linked, unsubstituted + 0.001806 glycerol teichoic acid (n=45), linked, D-ala substituted + 0.001806 glycerol teichoic acid (n=45), linked, glucose substituted + 0.0030965 Reduced glutathione + 0.13541 GTP + 35.5403 H2O + 0.079264 L-histidine + 0.2418 L-isoleucine + 0.0030965 potassium + 0.37539 L-leucine + 0.28544 L-lysine + 0.1278 L-methionine + 0.0030965 magnesium + 0.0030965 Mn2+ + 0.0030965 Menaquinone 8 + 0.0030965 NAD+ + 0.0030965 NADP+ + 0.010648 phosphatidylethanolamine (dioctadecanoyl, n-C18:0) + 0.010648 Phosphatidylethanolamine (14-methyl-hexadecanoyl, anteiso-C17) + 0.010648 Phosphatidylethanolamine (15-methyl-hexadecanoyl, iso-C17) + 0.010648 Phosphatidylglycerol (dioctadecanoyl, n-C18:0) + 0.010648 Phosphatidylglycerol (14-methyl-hexadecanoyl, anteiso-C17) + 0.010648 Phosphatidylglycerol (15-methyl-hexadecanoyl, iso-C17) + 0.15452 L-phenylalanine + 0.0030965 Protoheme + 0.18435 L-proline + Protein biosynthesis + 0.0030965 Putrescine + 0.0030965 Pyridoxal 5-phosphate + 0.0030965 Ubiquinone-8 + 0.0030965 Riboflavin + RNA transcription + 0.17946 L-serine + 0.0030965 Siroheme + 0.0030965 sulfate + 0.0030965 Spermidine + 0.001885 minor teichoic acid (acetylgalactosamine glucose phosphate, n=30) + 0.0030965 5,6,7,8-Tetrahydrofolate + 0.0030965 Thiamine diphosphate + 0.21107 L-threonine + 0.047202 L-tryptophan + 0.12068 L-tyrosine + 0.025011 Undecaprenyl diphosphate + 0.090832 UTP + 0.35223 L-valine + 0.0030965 Zinc => 0.025011 Peptidoglycan polymer (n-1 subunits) + 40 ADP + 0.0030965 apoprotein + Produced biomass + 0.0030965 Cobinamide + 0.0030965 5,6-Dimethylbenzimidazole + 40 H+ + 39.9969 phosphate + 0.48461 Diphosphate in the cytosol. combined biomass reaction from model joining, no gene assigned.